Fatty acid degradation - Klebsiella michiganensis RC10
KEGG pathway kmi00071
Organism: Klebsiella michiganensis RC10 (Prokaryotes > Bacteria > Enterobacteria > Klebsiella)
Genes are placed on KEGG's reference pathway by orthology. The organism may not use every step.
Class: Metabolism > Lipid metabolism

[beta-Oxidation (module M00087, complete in this genome)]
Step 1: Palmitoyl-CoA => trans-Hexadec-2-enoyl-CoA. Palmitoyl-CoA + FAD <=> trans-Hexadec-2-enoyl-CoA + FADH2 (R01279, EC 1.3.99.-). Catalysed by acyl-CoA dehydrogenase: fadE (VW41_04125).
Step 2: trans-Hexadec-2-enoyl-CoA <=> (S)-3-Hydroxyhexadecanoyl-CoA. (S)-3-Hydroxyhexadecanoyl-CoA <=> trans-Hexadec-2-enoyl-CoA + H2O (R04738, EC 4.2.1.17). Catalysed by enoyl-CoA hydratase: VW41_11805; 3-hydroxyacyl-CoA dehydrogenase / enoyl-CoA hydratase / 3-hydroxybutyryl-CoA epimerase: fadJ (VW41_06815); 3-hydroxyacyl-CoA dehydrogenase / enoyl-CoA hydratase / 3-hydroxybutyryl-CoA epimerase / enoyl-CoA isomerase: fadB (VW41_17680).
Step 3: (S)-3-Hydroxyhexadecanoyl-CoA <=> 3-Oxopalmitoyl-CoA. (S)-3-Hydroxyhexadecanoyl-CoA + NAD+ <=> 3-Oxopalmitoyl-CoA + NADH + H+ (R04737, EC 1.1.1.35). Catalysed by 3-hydroxyacyl-CoA dehydrogenase / enoyl-CoA hydratase / 3-hydroxybutyryl-CoA epimerase: fadJ; 3-hydroxyacyl-CoA dehydrogenase / enoyl-CoA hydratase / 3-hydroxybutyryl-CoA epimerase / enoyl-CoA isomerase: fadB.
Step 4: 3-Oxopalmitoyl-CoA <=> Tetradecanoyl-CoA + Acetyl-CoA. Tetradecanoyl-CoA + Acetyl-CoA <=> CoA + 3-Oxopalmitoyl-CoA (R03991, EC 2.3.1.16). Catalysed by acetyl-CoA acyltransferase: fadA (VW41_17685), fadI (VW41_06810).
Step 5: Tetradecanoyl-CoA => trans-Tetradec-2-enoyl-CoA. Tetradecanoyl-CoA + FAD <=> trans-Tetradec-2-enoyl-CoA + FADH2 (R03990, EC 1.3.99.-). Catalysed by acyl-CoA dehydrogenase: fadE.
Step 6: trans-Tetradec-2-enoyl-CoA <=> (S)-3-Hydroxytetradecanoyl-CoA. (S)-3-Hydroxytetradecanoyl-CoA <=> trans-Tetradec-2-enoyl-CoA + H2O (R04740, EC 4.2.1.17). Catalysed by enoyl-CoA hydratase: VW41_11805; 3-hydroxyacyl-CoA dehydrogenase / enoyl-CoA hydratase / 3-hydroxybutyryl-CoA epimerase: fadJ; 3-hydroxyacyl-CoA dehydrogenase / enoyl-CoA hydratase / 3-hydroxybutyryl-CoA epimerase / enoyl-CoA isomerase: fadB.
Step 7: (S)-3-Hydroxytetradecanoyl-CoA <=> 3-Oxotetradecanoyl-CoA. (S)-3-Hydroxytetradecanoyl-CoA + NAD+ <=> 3-Oxotetradecanoyl-CoA + NADH (R04739, EC 1.1.1.35). Catalysed by 3-hydroxyacyl-CoA dehydrogenase / enoyl-CoA hydratase / 3-hydroxybutyryl-CoA epimerase: fadJ; 3-hydroxyacyl-CoA dehydrogenase / enoyl-CoA hydratase / 3-hydroxybutyryl-CoA epimerase / enoyl-CoA isomerase: fadB.
Step 8: 3-Oxotetradecanoyl-CoA <=> Lauroyl-CoA + Acetyl-CoA. Lauroyl-CoA + Acetyl-CoA <=> CoA + 3-Oxotetradecanoyl-CoA (R03858, EC 2.3.1.16). Catalysed by acetyl-CoA acyltransferase: fadA, fadI.
Step 9: Lauroyl-CoA => 2-trans-Dodecenoyl-CoA. Lauroyl-CoA + FAD <=> 2-trans-Dodecenoyl-CoA + FADH2 (R03857, EC 1.3.99.-). Catalysed by acyl-CoA dehydrogenase: fadE.
Step 10: 2-trans-Dodecenoyl-CoA <=> (S)-3-Hydroxydodecanoyl-CoA. (S)-3-Hydroxydodecanoyl-CoA <=> 2-trans-Dodecenoyl-CoA + H2O (R04170, EC 4.2.1.17). Catalysed by enoyl-CoA hydratase: VW41_11805; 3-hydroxyacyl-CoA dehydrogenase / enoyl-CoA hydratase / 3-hydroxybutyryl-CoA epimerase: fadJ; 3-hydroxyacyl-CoA dehydrogenase / enoyl-CoA hydratase / 3-hydroxybutyryl-CoA epimerase / enoyl-CoA isomerase: fadB.
Step 11: (S)-3-Hydroxydodecanoyl-CoA <=> 3-Oxododecanoyl-CoA. (S)-3-Hydroxydodecanoyl-CoA + NAD+ <=> 3-Oxododecanoyl-CoA + NADH + H+ (R04741, EC 1.1.1.35). Catalysed by 3-hydroxyacyl-CoA dehydrogenase / enoyl-CoA hydratase / 3-hydroxybutyryl-CoA epimerase: fadJ; 3-hydroxyacyl-CoA dehydrogenase / enoyl-CoA hydratase / 3-hydroxybutyryl-CoA epimerase / enoyl-CoA isomerase: fadB.
Step 12: 3-Oxododecanoyl-CoA <=> Decanoyl-CoA + Acetyl-CoA. Decanoyl-CoA + Acetyl-CoA <=> CoA + 3-Oxododecanoyl-CoA (R04742, EC 2.3.1.16). Catalysed by acetyl-CoA acyltransferase: fadA, fadI.
Step 13: Decanoyl-CoA => trans-Dec-2-enoyl-CoA. Decanoyl-CoA + FAD <=> trans-Dec-2-enoyl-CoA + FADH2 (R04754, EC 1.3.99.-). Catalysed by acyl-CoA dehydrogenase: fadE.
Step 14: trans-Dec-2-enoyl-CoA <=> (S)-Hydroxydecanoyl-CoA. (S)-Hydroxydecanoyl-CoA <=> trans-Dec-2-enoyl-CoA + H2O (R04744, EC 4.2.1.17). Catalysed by enoyl-CoA hydratase: VW41_11805; 3-hydroxyacyl-CoA dehydrogenase / enoyl-CoA hydratase / 3-hydroxybutyryl-CoA epimerase: fadJ; 3-hydroxyacyl-CoA dehydrogenase / enoyl-CoA hydratase / 3-hydroxybutyryl-CoA epimerase / enoyl-CoA isomerase: fadB.
Step 15: (S)-Hydroxydecanoyl-CoA <=> 3-Oxodecanoyl-CoA. Reaction R04743. No gene is listed for this step.
Step 16: 3-Oxodecanoyl-CoA <=> Octanoyl-CoA + Acetyl-CoA. Octanoyl-CoA + Acetyl-CoA <=> CoA + 3-Oxodecanoyl-CoA (R03778, EC 2.3.1.16). Catalysed by acetyl-CoA acyltransferase: fadA, fadI.
Step 17: Octanoyl-CoA => trans-Oct-2-enoyl-CoA. Octanoyl-CoA + FAD <=> trans-Oct-2-enoyl-CoA + FADH2 (R03777, EC 1.3.99.-). Catalysed by acyl-CoA dehydrogenase: fadE.
Step 18: trans-Oct-2-enoyl-CoA <=> (S)-3-Hydroxyoctanoyl-CoA. (S)-3-Hydroxyoctanoyl-CoA <=> trans-Oct-2-enoyl-CoA + H2O (R04746, EC 4.2.1.17). Catalysed by enoyl-CoA hydratase: VW41_11805; 3-hydroxyacyl-CoA dehydrogenase / enoyl-CoA hydratase / 3-hydroxybutyryl-CoA epimerase: fadJ; 3-hydroxyacyl-CoA dehydrogenase / enoyl-CoA hydratase / 3-hydroxybutyryl-CoA epimerase / enoyl-CoA isomerase: fadB.
Step 19: (S)-3-Hydroxyoctanoyl-CoA <=> 3-Oxooctanoyl-CoA. (S)-3-Hydroxyoctanoyl-CoA + NAD+ <=> 3-Oxooctanoyl-CoA + NADH + H+ (R04745, EC 1.1.1.35). Catalysed by 3-hydroxyacyl-CoA dehydrogenase / enoyl-CoA hydratase / 3-hydroxybutyryl-CoA epimerase: fadJ; 3-hydroxyacyl-CoA dehydrogenase / enoyl-CoA hydratase / 3-hydroxybutyryl-CoA epimerase / enoyl-CoA isomerase: fadB.
Step 20: 3-Oxooctanoyl-CoA <=> Hexanoyl-CoA + Acetyl-CoA. Hexanoyl-CoA + Acetyl-CoA <=> CoA + 3-Oxooctanoyl-CoA (R04747, EC 2.3.1.16). Catalysed by acetyl-CoA acyltransferase: fadA, fadI.
Step 21: Hexanoyl-CoA => trans-Hex-2-enoyl-CoA. Hexanoyl-CoA + FAD <=> trans-Hex-2-enoyl-CoA + FADH2 (R04751, EC 1.3.99.-). Catalysed by acyl-CoA dehydrogenase: fadE.
Step 22: trans-Hex-2-enoyl-CoA <=> (S)-Hydroxyhexanoyl-CoA. (S)-Hydroxyhexanoyl-CoA <=> trans-Hex-2-enoyl-CoA + H2O (R04749, EC 4.2.1.17). Catalysed by enoyl-CoA hydratase: VW41_11805; 3-hydroxyacyl-CoA dehydrogenase / enoyl-CoA hydratase / 3-hydroxybutyryl-CoA epimerase: fadJ; 3-hydroxyacyl-CoA dehydrogenase / enoyl-CoA hydratase / 3-hydroxybutyryl-CoA epimerase / enoyl-CoA isomerase: fadB.
Step 23: (S)-Hydroxyhexanoyl-CoA <=> 3-Oxohexanoyl-CoA. (S)-Hydroxyhexanoyl-CoA + NAD+ <=> 3-Oxohexanoyl-CoA + NADH + H+ (R04748, EC 1.1.1.35). Catalysed by 3-hydroxyacyl-CoA dehydrogenase / enoyl-CoA hydratase / 3-hydroxybutyryl-CoA epimerase: fadJ; 3-hydroxyacyl-CoA dehydrogenase / enoyl-CoA hydratase / 3-hydroxybutyryl-CoA epimerase / enoyl-CoA isomerase: fadB.
Step 24: 3-Oxohexanoyl-CoA <=> Butanoyl-CoA + Acetyl-CoA. Acetyl-CoA + Butanoyl-CoA <=> CoA + 3-Oxohexanoyl-CoA (R01177, EC 2.3.1.16). Catalysed by acetyl-CoA acyltransferase: fadA, fadI.
Step 25: Butanoyl-CoA => Crotonoyl-CoA. Butanoyl-CoA + FAD <=> FADH2 + Crotonoyl-CoA (R01175, EC 1.3.99.-). Catalysed by acyl-CoA dehydrogenase: fadE.
Step 26: Crotonoyl-CoA <=> (S)-3-Hydroxybutanoyl-CoA. (S)-3-Hydroxybutanoyl-CoA <=> Crotonoyl-CoA + H2O (R03026, EC 4.2.1.17). Catalysed by enoyl-CoA hydratase: VW41_11805; 3-hydroxyacyl-CoA dehydrogenase / enoyl-CoA hydratase / 3-hydroxybutyryl-CoA epimerase: fadJ; 3-hydroxyacyl-CoA dehydrogenase / enoyl-CoA hydratase / 3-hydroxybutyryl-CoA epimerase / enoyl-CoA isomerase: fadB.
Step 27: (S)-3-Hydroxybutanoyl-CoA <=> Acetoacetyl-CoA. (S)-3-Hydroxybutanoyl-CoA + NAD+ <=> Acetoacetyl-CoA + NADH + H+ (R01975, EC 1.1.1.35). Catalysed by 3-hydroxyacyl-CoA dehydrogenase / enoyl-CoA hydratase / 3-hydroxybutyryl-CoA epimerase: fadJ; 3-hydroxyacyl-CoA dehydrogenase / enoyl-CoA hydratase / 3-hydroxybutyryl-CoA epimerase / enoyl-CoA isomerase: fadB.
Step 28: Acetoacetyl-CoA <=> Acetyl-CoA. 2 Acetyl-CoA <=> CoA + Acetoacetyl-CoA (R00238, EC 2.3.1.16). Catalysed by acetyl-CoA acyltransferase: fadA, fadI.

[Further reactions]
- Hexadecanoic acid <=> Palmitoyl-CoA. ATP + Hexadecanoic acid + CoA <=> AMP + Palmitoyl-CoA + Diphosphate (R01280, EC 6.2.1.3). Catalysed by long-chain-fatty-acid---CoA ligase: VW41_13005.
- (S)-3-Hydroxybutanoyl-CoA <=> (R)-3-Hydroxybutanoyl-CoA (R03276, EC 5.1.2.3). Catalysed by 3-hydroxyacyl-CoA dehydrogenase / enoyl-CoA hydratase / 3-hydroxybutyryl-CoA epimerase: fadJ; 3-hydroxyacyl-CoA dehydrogenase / enoyl-CoA hydratase / 3-hydroxybutyryl-CoA epimerase / enoyl-CoA isomerase: fadB.
- Acyl-carrier protein + Long-chain fatty acid <=> Long-chain acyl-[acyl-carrier protein]. ATP + Long-chain fatty acid + Acyl-carrier protein <=> AMP + Diphosphate + Long-chain acyl-[acyl-carrier protein] (R01406, EC 6.2.1.20). Catalysed by acyl-[acyl-carrier-protein]-phospholipid O-acyltransferase / long-chain-fatty-acid--[acyl-carrier-protein] ligase: VW41_19385.
- cis,cis-3,6-Dodecadienoyl-CoA <=> trans,cis-Lauro-2,6-dienoyl-CoA (R04756, EC 5.3.3.8). Catalysed by 3-hydroxyacyl-CoA dehydrogenase / enoyl-CoA hydratase / 3-hydroxybutyryl-CoA epimerase / enoyl-CoA isomerase: fadB.
- Primary alcohol <=> Aldehyde. Primary alcohol + NAD+ <=> Aldehyde + NADH + H+ (R00623, EC 1.1.1.1). Catalysed by alcohol dehydrogenase: VW41_22435; S-(hydroxymethyl)glutathione dehydrogenase / alcohol dehydrogenase: VW41_01710, VW41_10405; acetaldehyde dehydrogenase / alcohol dehydrogenase: VW41_12445.
- Aldehyde <=> Fatty acid. Aldehyde + NAD+ + H2O <=> Fatty acid + NADH + H+ (R00631, EC 1.2.1.3). Catalysed by aldehyde dehydrogenase (NAD+): VW41_10500, VW41_06375.

[Modules complete in this genome]
- beta-Oxidation, acyl-CoA synthesis (M00086)
- beta-Oxidation (M00087)
